Metabolic pathways - Tepidiforma flava (part 1 of 5)
KEGG pathway tfla01100
Organism: Tepidiforma flava (Prokaryotes > Bacteria > Chloroflexota > Tepidiforma)
Projected from a reference pathway through KEGG orthologs, so not all of it need apply to this organism.
Class: Pathway map

[Fatty acid biosynthesis, elongation (module M00083, complete in this genome)]
(1) Acetyl-[acyl-carrier protein] + Malonyl-[acyl-carrier protein] <=> Acetoacetyl-[acp]. Acetyl-[acyl-carrier protein] + Malonyl-[acyl-carrier protein] <=> Acetoacetyl-[acp] + CO2 + Acyl-carrier protein (R04355, EC 2.3.1.179). Catalysed by 3-oxoacyl-[acyl-carrier-protein] synthase II: fabF (O0235_01140), O0235_02520, fabF (O0235_08130).
(2) Acetoacetyl-[acp] <=> (3R)-3-Hydroxybutanoyl-[acyl-carrier protein]. (3R)-3-Hydroxybutanoyl-[acyl-carrier protein] + NADP+ <=> Acetoacetyl-[acp] + NADPH + H+ (R04533, EC 1.1.1.100). Catalysed by 3-oxoacyl-[acyl-carrier protein] reductase: O0235_00405, O0235_08405, fabG (O0235_11845), O0235_12290.
(3) (3R)-3-Hydroxybutanoyl-[acyl-carrier protein] <=> But-2-enoyl-[acyl-carrier protein]. (3R)-3-Hydroxybutanoyl-[acyl-carrier protein] <=> But-2-enoyl-[acyl-carrier protein] + H2O (R04428, EC 4.2.1.59). Catalysed by 3-hydroxyacyl-[acyl-carrier-protein] dehydratase: fabZ (O0235_14595).
(4) But-2-enoyl-[acyl-carrier protein] <=> Butyryl-[acp]. Butyryl-[acp] + NAD+ <=> But-2-enoyl-[acyl-carrier protein] + NADH + H+ (R04429, EC 1.3.1.9). Catalysed by enoyl-[acyl-carrier protein] reductase I: O0235_05140. Alternatively: Butyryl-[acp] + NADP+ <=> But-2-enoyl-[acyl-carrier protein] + NADPH + H+ (R04430, EC 1.3.1.10). Catalysed by enoyl-[acyl-carrier protein] reductase I: O0235_05140.
(5) Butyryl-[acp] + Malonyl-[acyl-carrier protein] <=> 3-Oxohexanoyl-[acp]. Butyryl-[acp] + Malonyl-[acyl-carrier protein] <=> 3-Oxohexanoyl-[acp] + CO2 + Acyl-carrier protein (R04952, EC 2.3.1.179). Catalysed by 3-oxoacyl-[acyl-carrier-protein] synthase II: fabF, O0235_02520.
(6) 3-Oxohexanoyl-[acp] <=> (3R)-3-Hydroxyhexanoyl-[acyl-carrier protein]. (3R)-3-Hydroxyhexanoyl-[acyl-carrier protein] + NADP+ <=> 3-Oxohexanoyl-[acp] + NADPH + H+ (R04953, EC 1.1.1.100). Catalysed by 3-oxoacyl-[acyl-carrier protein] reductase: O0235_00405, O0235_08405, fabG, O0235_12290.
(7) (3R)-3-Hydroxyhexanoyl-[acyl-carrier protein] <=> trans-Hex-2-enoyl-[acp]. (3R)-3-Hydroxyhexanoyl-[acyl-carrier protein] <=> trans-Hex-2-enoyl-[acp] + H2O (R04954, EC 4.2.1.59). Catalysed by 3-hydroxyacyl-[acyl-carrier-protein] dehydratase: fabZ.
(8) trans-Hex-2-enoyl-[acp] <=> Hexanoyl-[acp]. Hexanoyl-[acp] + NAD+ <=> trans-Hex-2-enoyl-[acp] + NADH + H+ (R04955, EC 1.3.1.9). Catalysed by enoyl-[acyl-carrier protein] reductase I: O0235_05140. Alternatively: Hexanoyl-[acp] + NADP+ <=> trans-Hex-2-enoyl-[acp] + NADPH + H+ (R04956, EC 1.3.1.10). Catalysed by enoyl-[acyl-carrier protein] reductase I: O0235_05140.
(9) Hexanoyl-[acp] + Malonyl-[acyl-carrier protein] <=> 3-Oxooctanoyl-[acp]. Hexanoyl-[acp] + Malonyl-[acyl-carrier protein] <=> 3-Oxooctanoyl-[acp] + CO2 + Acyl-carrier protein (R04957, EC 2.3.1.179). Catalysed by 3-oxoacyl-[acyl-carrier-protein] synthase II: fabF, O0235_02520.
(10) 3-Oxooctanoyl-[acp] <=> (3R)-3-Hydroxyoctanoyl-[acyl-carrier protein]. (3R)-3-Hydroxyoctanoyl-[acyl-carrier protein] + NADP+ <=> 3-Oxooctanoyl-[acp] + NADPH + H+ (R04536, EC 1.1.1.100). Catalysed by 3-oxoacyl-[acyl-carrier protein] reductase: O0235_00405, O0235_08405, fabG, O0235_12290.
(11) (3R)-3-Hydroxyoctanoyl-[acyl-carrier protein] <=> trans-Oct-2-enoyl-[acp]. (3R)-3-Hydroxyoctanoyl-[acyl-carrier protein] <=> trans-Oct-2-enoyl-[acp] + H2O (R04537, EC 4.2.1.59). Catalysed by 3-hydroxyacyl-[acyl-carrier-protein] dehydratase: fabZ.
(12) trans-Oct-2-enoyl-[acp] <=> Octanoyl-[acp]. Octanoyl-[acp] + NAD+ <=> trans-Oct-2-enoyl-[acp] + NADH + H+ (R04958, EC 1.3.1.9). Catalysed by enoyl-[acyl-carrier protein] reductase I: O0235_05140. Alternatively: Octanoyl-[acp] + NADP+ <=> trans-Oct-2-enoyl-[acp] + NADPH + H+ (R04959, EC 1.3.1.10). Catalysed by enoyl-[acyl-carrier protein] reductase I: O0235_05140.
(13) Octanoyl-[acp] + Malonyl-[acyl-carrier protein] <=> 3-Oxodecanoyl-[acp]. Octanoyl-[acp] + Malonyl-[acyl-carrier protein] <=> 3-Oxodecanoyl-[acp] + CO2 + Acyl-carrier protein (R04960, EC 2.3.1.179). Catalysed by 3-oxoacyl-[acyl-carrier-protein] synthase II: fabF, O0235_02520.
(14) 3-Oxodecanoyl-[acp] <=> (3R)-3-Hydroxydecanoyl-[acyl-carrier protein]. (3R)-3-Hydroxydecanoyl-[acyl-carrier protein] + NADP+ <=> 3-Oxodecanoyl-[acp] + NADPH (R04534, EC 1.1.1.100). Catalysed by 3-oxoacyl-[acyl-carrier protein] reductase: O0235_00405, O0235_08405, fabG, O0235_12290.
(15) (3R)-3-Hydroxydecanoyl-[acyl-carrier protein] <=> trans-Dec-2-enoyl-[acp]. (3R)-3-Hydroxydecanoyl-[acyl-carrier protein] <=> trans-Dec-2-enoyl-[acp] + H2O (R04535, EC 4.2.1.59). Catalysed by 3-hydroxyacyl-[acyl-carrier-protein] dehydratase: fabZ.
(16) trans-Dec-2-enoyl-[acp] <=> Decanoyl-[acp]. Decanoyl-[acp] + NAD+ <=> trans-Dec-2-enoyl-[acp] + NADH + H+ (R04961, EC 1.3.1.9). Catalysed by enoyl-[acyl-carrier protein] reductase I: O0235_05140. Alternatively: Decanoyl-[acp] + NADP+ <=> trans-Dec-2-enoyl-[acp] + NADPH + H+ (R04962, EC 1.3.1.10). Catalysed by enoyl-[acyl-carrier protein] reductase I: O0235_05140.
(17) Decanoyl-[acp] + Malonyl-[acyl-carrier protein] <=> 3-Oxododecanoyl-[acp]. Decanoyl-[acp] + Malonyl-[acyl-carrier protein] <=> 3-Oxododecanoyl-[acp] + CO2 + Acyl-carrier protein (R04963, EC 2.3.1.179). Catalysed by 3-oxoacyl-[acyl-carrier-protein] synthase II: fabF, O0235_02520.
(18) 3-Oxododecanoyl-[acp] <=> (3R)-3-Hydroxydodecanoyl-[acyl-carrier protein]. (3R)-3-Hydroxydodecanoyl-[acyl-carrier protein] + NADP+ <=> 3-Oxododecanoyl-[acp] + NADPH + H+ (R04964, EC 1.1.1.100). Catalysed by 3-oxoacyl-[acyl-carrier protein] reductase: O0235_00405, O0235_08405, fabG, O0235_12290.
(19) (3R)-3-Hydroxydodecanoyl-[acyl-carrier protein] <=> trans-Dodec-2-enoyl-[acp]. (3R)-3-Hydroxydodecanoyl-[acyl-carrier protein] <=> trans-Dodec-2-enoyl-[acp] + H2O (R04965, EC 4.2.1.59). Catalysed by 3-hydroxyacyl-[acyl-carrier-protein] dehydratase: fabZ.
(20) trans-Dodec-2-enoyl-[acp] <=> Dodecanoyl-[acyl-carrier protein]. Dodecanoyl-[acyl-carrier protein] + NAD+ <=> trans-Dodec-2-enoyl-[acp] + NADH + H+ (R04724, EC 1.3.1.9). Catalysed by enoyl-[acyl-carrier protein] reductase I: O0235_05140. Alternatively: Dodecanoyl-[acyl-carrier protein] + NADP+ <=> trans-Dodec-2-enoyl-[acp] + NADPH + H+ (R04725, EC 1.3.1.10). Catalysed by enoyl-[acyl-carrier protein] reductase I: O0235_05140.
(21) Dodecanoyl-[acyl-carrier protein] + Malonyl-[acyl-carrier protein] <=> 3-Oxotetradecanoyl-[acp]. Dodecanoyl-[acyl-carrier protein] + Malonyl-[acyl-carrier protein] <=> 3-Oxotetradecanoyl-[acp] + CO2 + Acyl-carrier protein (R04726, EC 2.3.1.179). Catalysed by 3-oxoacyl-[acyl-carrier-protein] synthase II: fabF, O0235_02520.
(22) 3-Oxotetradecanoyl-[acp] <=> (3R)-3-Hydroxytetradecanoyl-[acyl-carrier protein]. (3R)-3-Hydroxytetradecanoyl-[acyl-carrier protein] + NADP+ <=> 3-Oxotetradecanoyl-[acp] + NADPH + H+ (R04566, EC 1.1.1.100). Catalysed by 3-oxoacyl-[acyl-carrier protein] reductase: O0235_00405, O0235_08405, fabG, O0235_12290.
(23) (3R)-3-Hydroxytetradecanoyl-[acyl-carrier protein] <=> trans-Tetradec-2-enoyl-[acp]. (3R)-3-Hydroxytetradecanoyl-[acyl-carrier protein] <=> trans-Tetradec-2-enoyl-[acp] + H2O (R04568, EC 4.2.1.59). Catalysed by 3-hydroxyacyl-[acyl-carrier-protein] dehydratase: fabZ.
(24) trans-Tetradec-2-enoyl-[acp] <=> Tetradecanoyl-[acp]. Tetradecanoyl-[acp] + NAD+ <=> trans-Tetradec-2-enoyl-[acp] + NADH + H+ (R04966, EC 1.3.1.9). Catalysed by enoyl-[acyl-carrier protein] reductase I: O0235_05140. Alternatively: Tetradecanoyl-[acp] + NADP+ <=> trans-Tetradec-2-enoyl-[acp] + NADPH + H+ (R04967, EC 1.3.1.10). Catalysed by enoyl-[acyl-carrier protein] reductase I: O0235_05140.
(25) Tetradecanoyl-[acp] + Malonyl-[acyl-carrier protein] <=> 3-Oxohexadecanoyl-[acp]. Tetradecanoyl-[acp] + Malonyl-[acyl-carrier protein] <=> 3-Oxohexadecanoyl-[acp] + CO2 + Acyl-carrier protein (R04968, EC 2.3.1.179). Catalysed by 3-oxoacyl-[acyl-carrier-protein] synthase II: fabF, O0235_02520.
(26) 3-Oxohexadecanoyl-[acp] <=> (3R)-3-Hydroxypalmitoyl-[acyl-carrier protein]. (3R)-3-Hydroxypalmitoyl-[acyl-carrier protein] + NADP+ <=> 3-Oxohexadecanoyl-[acp] + NADPH + H+ (R04543, EC 1.1.1.100). Catalysed by 3-oxoacyl-[acyl-carrier protein] reductase: O0235_00405, O0235_08405, fabG, O0235_12290.
(27) (3R)-3-Hydroxypalmitoyl-[acyl-carrier protein] <=> trans-Hexadec-2-enoyl-[acp]. (3R)-3-Hydroxypalmitoyl-[acyl-carrier protein] <=> trans-Hexadec-2-enoyl-[acp] + H2O (R04544, EC 4.2.1.59). Catalysed by 3-hydroxyacyl-[acyl-carrier-protein] dehydratase: fabZ.
(28) trans-Hexadec-2-enoyl-[acp] <=> Hexadecanoyl-[acp]. Hexadecanoyl-[acp] + NAD+ <=> trans-Hexadec-2-enoyl-[acp] + NADH + H+ (R04969, EC 1.3.1.9). Catalysed by enoyl-[acyl-carrier protein] reductase I: O0235_05140. Alternatively: Hexadecanoyl-[acp] + NADP+ <=> trans-Hexadec-2-enoyl-[acp] + NADPH + H+ (R04970, EC 1.3.1.10). Catalysed by enoyl-[acyl-carrier protein] reductase I: O0235_05140.

[Valine/isoleucine biosynthesis, pyruvate => valine / 2-oxobutanoate => isoleucine (module M00019, complete in this genome)]
(1) Pyruvate <=> (S)-2-Acetolactate. (S)-2-Acetolactate + CO2 <=> 2 Pyruvate (R00226, EC 2.2.1.6). Catalysed by acetolactate synthase I/II/III large subunit: ilvB (O0235_11005), O0235_12435; acetolactate synthase I/III small subunit: ilvN (O0235_11010).
(2) (S)-2-Acetolactate <=> 3-Hydroxy-3-methyl-2-oxobutanoic acid (R05071, EC 1.1.1.86). Catalysed by ketol-acid reductoisomerase: ilvC (O0235_14570).
(3) 3-Hydroxy-3-methyl-2-oxobutanoic acid => (R)-2,3-Dihydroxy-3-methylbutanoate. (R)-2,3-Dihydroxy-3-methylbutanoate + NADP+ <=> 3-Hydroxy-3-methyl-2-oxobutanoic acid + NADPH + H+ (R04440, EC 1.1.1.86). Catalysed by ketol-acid reductoisomerase: ilvC.
* Alternative to steps 2-3: (S)-2-Acetolactate => (R)-2,3-Dihydroxy-3-methylbutanoate. (R)-2,3-Dihydroxy-3-methylbutanoate + NADP+ <=> (S)-2-Acetolactate + NADPH + H+ (R04439, EC 1.1.1.86). Catalysed by ketol-acid reductoisomerase: ilvC.
(4) (R)-2,3-Dihydroxy-3-methylbutanoate <=> 3-Methyl-2-oxobutanoic acid. (R)-2,3-Dihydroxy-3-methylbutanoate <=> 3-Methyl-2-oxobutanoic acid + H2O (R04441, EC 4.2.1.9). Catalysed by dihydroxy-acid dehydratase: ilvD (O0235_13080).
(5) 3-Methyl-2-oxobutanoic acid <=> L-Valine. L-Valine + 2-Oxoglutarate <=> 3-Methyl-2-oxobutanoic acid + L-Glutamate (R01214, EC 2.6.1.42). Catalysed by branched-chain amino acid aminotransferase: O0235_13655.
(6) New starting compound: 2-Oxobutanoate <=> (S)-2-Aceto-2-hydroxybutanoate. Pyruvate + 2-Oxobutanoate <=> (S)-2-Aceto-2-hydroxybutanoate + CO2 (R08648, EC 2.2.1.6). Catalysed by acetolactate synthase I/II/III large subunit: ilvB, O0235_12435; acetolactate synthase I/III small subunit: ilvN.
(7) (S)-2-Aceto-2-hydroxybutanoate <=> (R)-3-Hydroxy-3-methyl-2-oxopentanoate (R05069, EC 1.1.1.86). Catalysed by ketol-acid reductoisomerase: ilvC.
(8) (R)-3-Hydroxy-3-methyl-2-oxopentanoate => (R)-2,3-Dihydroxy-3-methylpentanoate. (R)-2,3-Dihydroxy-3-methylpentanoate + NADP+ <=> (R)-3-Hydroxy-3-methyl-2-oxopentanoate + NADPH + H+ (R05068, EC 1.1.1.86). Catalysed by ketol-acid reductoisomerase: ilvC.
(9) (R)-2,3-Dihydroxy-3-methylpentanoate <=> (S)-3-Methyl-2-oxopentanoic acid. (R)-2,3-Dihydroxy-3-methylpentanoate <=> (S)-3-Methyl-2-oxopentanoic acid + H2O (R05070, EC 4.2.1.9). Catalysed by dihydroxy-acid dehydratase: ilvD.
(10) (S)-3-Methyl-2-oxopentanoic acid <=> L-Isoleucine. L-Isoleucine + 2-Oxoglutarate <=> (S)-3-Methyl-2-oxopentanoic acid + L-Glutamate (R02199, EC 2.6.1.42). Catalysed by branched-chain amino acid aminotransferase: O0235_13655.

[PreQ1 biosynthesis, GTP => 7-Aminomethyl-7-deazaguanine (module M00988, complete in this genome)]
(1) GTP <=> Formamidopyrimidine nucleoside triphosphate. GTP + H2O <=> Formamidopyrimidine nucleoside triphosphate (R00428, EC 3.5.4.16). Catalysed by GTP cyclohydrolase IA: folE (O0235_03885).
(2) Formamidopyrimidine nucleoside triphosphate <=> 2,5-Diaminopyrimidine nucleoside triphosphate. Formamidopyrimidine nucleoside triphosphate + H2O <=> 2,5-Diaminopyrimidine nucleoside triphosphate + Formate (R05046, EC 3.5.4.16). Catalysed by GTP cyclohydrolase IA: folE.
(3) 2,5-Diaminopyrimidine nucleoside triphosphate <=> 2,5-Diamino-6-(5'-triphosphoryl-3',4'-trihydroxy-2'-oxopentyl)-amino-4-oxopyrimidine (R05048, EC 3.5.4.16). Catalysed by GTP cyclohydrolase IA: folE.
(4) 2,5-Diamino-6-(5'-triphosphoryl-3',4'-trihydroxy-2'-oxopentyl)-amino-4-oxopyrimidine <=> 7,8-Dihydroneopterin 3'-triphosphate. 7,8-Dihydroneopterin 3'-triphosphate + H2O <=> 2,5-Diamino-6-(5'-triphosphoryl-3',4'-trihydroxy-2'-oxopentyl)-amino-4-oxopyrimidine (R04639, EC 3.5.4.16). Catalysed by GTP cyclohydrolase IA: folE.
(5) 7,8-Dihydroneopterin 3'-triphosphate <=> 6-Carboxy-5,6,7,8-tetrahydropterin. 7,8-Dihydroneopterin 3'-triphosphate + H2O <=> 6-Carboxy-5,6,7,8-tetrahydropterin + Acetaldehyde + Triphosphate (R09959, EC 4.1.2.50). Catalysed by 6-pyruvoyltetrahydropterin/6-carboxytetrahydropterin synthase: O0235_09995, O0235_13100.
(6) 6-Carboxy-5,6,7,8-tetrahydropterin <=> 7-Carboxy-7-carbaguanine. 6-Carboxy-5,6,7,8-tetrahydropterin <=> 7-Carboxy-7-carbaguanine + Ammonia (R10002, EC 4.3.99.3). Catalysed by 7-carboxy-7-deazaguanine synthase: O0235_05420.
(7) 7-Carboxy-7-carbaguanine <=> 7-Cyano-7-carbaguanine. 2 ATP + Ammonia + 7-Carboxy-7-carbaguanine <=> 2 AMP + 2 Diphosphate + 7-Cyano-7-carbaguanine (R09978, EC 6.3.4.20). Catalysed by 7-cyano-7-deazaguanine synthase: queC (O0235_05415).
(8) 7-Cyano-7-carbaguanine <=> 7-Aminomethyl-7-carbaguanine. 7-Aminomethyl-7-carbaguanine + 2 NADP+ <=> 7-Cyano-7-carbaguanine + 2 NADPH + 2 H+ (R07605, EC 1.7.1.13). Catalysed by 7-cyano-7-deazaguanine reductase: queF (O0235_14730).

[Citrate cycle, second carbon oxidation, 2-oxoglutarate => oxaloacetate (module M00011, complete in this genome)]
(1) 2-Oxoglutarate + Enzyme N6-(lipoyl)lysine => [Dihydrolipoyllysine-residue succinyltransferase] S-succinyldihydrolipoyllysine. Reaction R00621 then R03316 or R01700. No gene is listed for this step.
(2) [Dihydrolipoyllysine-residue succinyltransferase] S-succinyldihydrolipoyllysine => Succinyl-CoA + Enzyme N6-(dihydrolipoyl)lysine. Reaction R02570. No gene is listed for this step.
(3) Enzyme N6-(dihydrolipoyl)lysine <=> Enzyme N6-(lipoyl)lysine. Enzyme N6-(dihydrolipoyl)lysine + NAD+ <=> Enzyme N6-(lipoyl)lysine + NADH + H+ (R07618, EC 1.8.1.4). Catalysed by dihydrolipoyl dehydrogenase: lpdA (O0235_01230).
* Alternative to steps 1-2: 2-Oxoglutarate <=> Succinyl-CoA. 2 Reduced ferredoxin + Succinyl-CoA + CO2 + 2 H+ <=> 2 Oxidized ferredoxin + 2-Oxoglutarate + CoA (R01197, EC 1.2.7.11, 1.2.7.3). Catalysed by 2-oxoglutarate/2-oxoacid ferredoxin oxidoreductase subunit alpha: O0235_12830; 2-oxoglutarate/2-oxoacid ferredoxin oxidoreductase subunit beta: O0235_12835.
(4) Succinyl-CoA <=> Succinate. ATP + Succinate + CoA <=> ADP + Orthophosphate + Succinyl-CoA (R00405, EC 6.2.1.5). Catalysed by succinyl-CoA synthetase alpha subunit: sucD (O0235_12300); succinyl-CoA synthetase beta subunit: sucC (O0235_14235).
(5) Succinate <=> Fumarate. Quinone + Succinate <=> Hydroquinone + Fumarate (R02164, EC 1.3.5.1). Catalysed by succinate dehydrogenase flavoprotein subunit: sdhA (O0235_02155); succinate dehydrogenase iron-sulfur subunit: O0235_02160; succinate dehydrogenase cytochrome b subunit: O0235_02145.
(6) Fumarate <=> (S)-Malate. (S)-Malate <=> Fumarate + H2O (R01082, EC 4.2.1.2). Catalysed by fumarate hydratase subunit alpha: O0235_14750; fumarate hydratase subunit beta: O0235_14765; fumarate hydratase, class II: O0235_14430.
(7) (S)-Malate <=> Oxaloacetate. (S)-Malate + NAD+ <=> Oxaloacetate + NADH + H+ (R00342, EC 1.1.1.37). Catalysed by malate dehydrogenase: O0235_02290.

[Threonine biosynthesis, aspartate => homoserine => threonine (module M00018, complete in this genome)]
(1) L-Aspartate <=> 4-Phospho-L-aspartate. ATP + L-Aspartate <=> ADP + 4-Phospho-L-aspartate (R00480, EC 2.7.2.4). Catalysed by aspartate kinase: O0235_08235.
(2) 4-Phospho-L-aspartate <=> L-Aspartate 4-semialdehyde. L-Aspartate 4-semialdehyde + Orthophosphate + NADP+ <=> 4-Phospho-L-aspartate + NADPH + H+ (R02291, EC 1.2.1.11). Catalysed by aspartate-semialdehyde dehydrogenase: O0235_12980.
(3) L-Aspartate 4-semialdehyde <=> L-Homoserine. L-Homoserine + NAD+ <=> L-Aspartate 4-semialdehyde + NADH + H+ (R01773, EC 1.1.1.3). Catalysed by homoserine dehydrogenase: O0235_08475. Alternatively: L-Homoserine + NADP+ <=> L-Aspartate 4-semialdehyde + NADPH + H+ (R01775, EC 1.1.1.3). Catalysed by homoserine dehydrogenase: O0235_08475.
(4) L-Homoserine <=> O-Phospho-L-homoserine. ATP + L-Homoserine <=> ADP + O-Phospho-L-homoserine (R01771, EC 2.7.1.39). Catalysed by homoserine kinase: thrB (O0235_03215).
(5) O-Phospho-L-homoserine <=> L-Threonine. O-Phospho-L-homoserine + H2O <=> L-Threonine + Orthophosphate (R01466, EC 4.2.3.1). Catalysed by threonine synthase: thrC (O0235_08485), O0235_12555.

[Ornithine biosynthesis, glutamate => ornithine (module M00028, complete in this genome)]
(1) L-Glutamate <=> N-Acetyl-L-glutamate. Acetyl-CoA + L-Glutamate <=> CoA + N-Acetyl-L-glutamate (R00259, EC 2.3.1.1). Catalysed by glutamate N-acetyltransferase / amino-acid N-acetyltransferase: argJ (O0235_14350).
(2) N-Acetyl-L-glutamate <=> N-Acetyl-L-glutamate 5-phosphate. ATP + N-Acetyl-L-glutamate <=> ADP + N-Acetyl-L-glutamate 5-phosphate (R02649, EC 2.7.2.8). Catalysed by acetylglutamate kinase: argB (O0235_14345).
(3) N-Acetyl-L-glutamate 5-phosphate <=> N-Acetyl-L-glutamate 5-semialdehyde. N-Acetyl-L-glutamate 5-semialdehyde + Orthophosphate + NADP+ <=> N-Acetyl-L-glutamate 5-phosphate + NADPH + H+ (R03443, EC 1.2.1.38). Catalysed by N-acetyl-gamma-glutamyl-phosphate reductase: argC (O0235_14355).
(4) N-Acetyl-L-glutamate 5-semialdehyde <=> N-Acetylornithine. N-Acetylornithine + 2-Oxoglutarate <=> N-Acetyl-L-glutamate 5-semialdehyde + L-Glutamate (R02283, EC 2.6.1.11). Catalysed by acetylornithine/N-succinyldiaminopimelate aminotransferase: O0235_14335.
(5) N-Acetylornithine <=> L-Ornithine. N-Acetylornithine + L-Glutamate <=> L-Ornithine + N-Acetyl-L-glutamate (R02282, EC 2.3.1.35). Catalysed by glutamate N-acetyltransferase / amino-acid N-acetyltransferase: argJ.

[Guanine ribonucleotide biosynthesis, IMP => GDP,GTP (module M00050, complete in this genome)]
(1) IMP <=> Xanthosine 5'-phosphate. IMP + NAD+ + H2O <=> Xanthosine 5'-phosphate + NADH + H+ (R01130, EC 1.1.1.205). Catalysed by IMP dehydrogenase: O0235_14620.
(2) Xanthosine 5'-phosphate <=> GMP. ATP + Xanthosine 5'-phosphate + Ammonia <=> AMP + Diphosphate + GMP (R01230, EC 6.3.5.2). Catalysed by GMP synthase (glutamine-hydrolysing): guaA (O0235_00950). Alternatively: ATP + Xanthosine 5'-phosphate + L-Glutamine + H2O <=> AMP + Diphosphate + GMP + L-Glutamate (R01231, EC 6.3.5.2). Catalysed by GMP synthase (glutamine-hydrolysing): guaA.
(3) GMP <=> GDP. ATP + GMP <=> ADP + GDP (R00332, EC 2.7.4.8). Catalysed by guanylate kinase: gmk (O0235_13455).
(4) GDP <=> GTP. ATP + GDP <=> ADP + GTP (R00330, EC 2.7.4.6). Catalysed by nucleoside-diphosphate kinase: O0235_10800.

[Pyrimidine ribonucleotide biosynthesis, UMP => UDP/UTP,CDP/CTP (module M00052, complete in this genome)]
(1) UMP <=> UDP. ATP + UMP <=> ADP + UDP (R00158, EC 2.7.4.22). Catalysed by uridylate kinase: pyrH (O0235_14975).
(2) UDP <=> UTP. ATP + UDP <=> ADP + UTP (R00156, EC 2.7.4.6). Catalysed by nucleoside-diphosphate kinase: O0235_10800.
(3) UTP <=> CTP. ATP + UTP + Ammonia <=> ADP + Orthophosphate + CTP (R00571, EC 6.3.4.2). Catalysed by CTP synthase: O0235_05875. Alternatively: ATP + UTP + L-Glutamine + H2O <=> ADP + Orthophosphate + CTP + L-Glutamate (R00573, EC 6.3.4.2). Catalysed by CTP synthase: O0235_05875.
(4) CTP <=> CDP. ATP + CDP <=> ADP + CTP (R00570, EC 2.7.4.6). Catalysed by nucleoside-diphosphate kinase: O0235_10800.

[Pantothenate biosynthesis, valine/L-aspartate => pantothenate (module M00119, complete in this genome)]
(1) L-Valine <=> 3-Methyl-2-oxobutanoic acid. Reaction R01214 (O0235_13655), as in step 5 of module M00019.
(2) 3-Methyl-2-oxobutanoic acid <=> 2-Dehydropantoate. 5,10-Methylenetetrahydrofolate + 3-Methyl-2-oxobutanoic acid + H2O <=> Tetrahydrofolate + 2-Dehydropantoate (R01226, EC 2.1.2.11). Catalysed by 3-methyl-2-oxobutanoate hydroxymethyltransferase: panB (O0235_06345).
(3) 2-Dehydropantoate <=> (R)-Pantoate. (R)-Pantoate + NADP+ <=> 2-Dehydropantoate + NADPH + H+ (R02472, EC 1.1.1.169). Catalysed by 2-dehydropantoate 2-reductase: O0235_03925, O0235_13430.
(4) New starting compound: L-Aspartate <=> beta-Alanine. L-Aspartate <=> beta-Alanine + CO2 (R00489, EC 4.1.1.11). Catalysed by aspartate 1-decarboxylase: O0235_06350.
(5) (R)-Pantoate + beta-Alanine <=> Pantothenate. ATP + (R)-Pantoate + beta-Alanine <=> AMP + Diphosphate + Pantothenate (R02473, EC 6.3.2.1). Catalysed by pantoate--beta-alanine ligase: panC (O0235_06340).

[Pentose phosphate pathway, non-oxidative phase, fructose-6P => ribose-5P (module M00007, complete in this genome)]
(1) D-Fructose 6-phosphate + D-Glyceraldehyde 3-phosphate <=> D-Erythrose 4-phosphate + D-Xylulose 5-phosphate (R01067, EC 2.2.1.1). Catalysed by transketolase: O0235_03795.
(2) D-Erythrose 4-phosphate + D-Fructose 6-phosphate <=> Sedoheptulose 7-phosphate + D-Glyceraldehyde 3-phosphate. Sedoheptulose 7-phosphate + D-Glyceraldehyde 3-phosphate <=> D-Erythrose 4-phosphate + D-Fructose 6-phosphate (R08575, EC 2.2.1.2). Catalysed by transaldolase: fsa (O0235_07040).
(3) Sedoheptulose 7-phosphate + D-Glyceraldehyde 3-phosphate <=> D-Ribose 5-phosphate + D-Xylulose 5-phosphate (R01641, EC 2.2.1.1). Catalysed by transketolase: O0235_03795.
(4) D-Xylulose 5-phosphate <=> D-Ribulose 5-phosphate. D-Ribulose 5-phosphate <=> D-Xylulose 5-phosphate (R01529, EC 5.1.3.1). Catalysed by ribulose-phosphate 3-epimerase: rpe (O0235_03030).
(5) D-Ribulose 5-phosphate <=> D-Ribose 5-phosphate. D-Ribose 5-phosphate <=> D-Ribulose 5-phosphate (R01056, EC 5.3.1.6). Catalysed by ribose 5-phosphate isomerase B: rpiB (O0235_00940).

[Coenzyme A biosynthesis, pantothenate => CoA (module M00120, complete in this genome)]
(1) Pantothenate <=> D-4'-Phosphopantothenate. ATP + Pantothenate <=> ADP + D-4'-Phosphopantothenate (R03018, EC 2.7.1.33). Catalysed by type III pantothenate kinase: O0235_05200.
(2) D-4'-Phosphopantothenate <=> (R)-4'-Phosphopantothenoyl-L-cysteine. CTP + D-4'-Phosphopantothenate + L-Cysteine <=> CMP + Diphosphate + (R)-4'-Phosphopantothenoyl-L-cysteine (R04231, EC 6.3.2.5). Catalysed by phosphopantothenoylcysteine decarboxylase / phosphopantothenate---cysteine ligase: coaBC (O0235_05195).
(3) (R)-4'-Phosphopantothenoyl-L-cysteine <=> Pantetheine 4'-phosphate. (R)-4'-Phosphopantothenoyl-L-cysteine <=> Pantetheine 4'-phosphate + CO2 (R03269, EC 4.1.1.36). Catalysed by phosphopantothenoylcysteine decarboxylase / phosphopantothenate---cysteine ligase: coaBC.
(4) Pantetheine 4'-phosphate <=> Dephospho-CoA. ATP + Pantetheine 4'-phosphate <=> Diphosphate + Dephospho-CoA (R03035, EC 2.7.7.3). Catalysed by pantetheine-phosphate adenylyltransferase: coaD (O0235_14285).
(5) Dephospho-CoA <=> CoA. ATP + Dephospho-CoA <=> ADP + CoA (R00130, EC 2.7.1.24). Catalysed by dephospho-CoA kinase: coaE (O0235_02105), coaE (O0235_12575).

[Adenine ribonucleotide biosynthesis, IMP => ADP,ATP (module M00049, complete in this genome)]
(1) IMP <=> N6-(1,2-Dicarboxyethyl)-AMP. GTP + IMP + L-Aspartate <=> GDP + Orthophosphate + N6-(1,2-Dicarboxyethyl)-AMP (R01135, EC 6.3.4.4). Catalysed by adenylosuccinate synthase: O0235_05695.
(2) N6-(1,2-Dicarboxyethyl)-AMP <=> AMP. N6-(1,2-Dicarboxyethyl)-AMP <=> Fumarate + AMP (R01083, EC 4.3.2.2). Catalysed by adenylosuccinate lyase: purB (O0235_00970).
(3) AMP <=> ADP. ATP + AMP <=> 2 ADP (R00127, EC 2.7.4.3). Catalysed by adenylate kinase: O0235_03490.
(4) ADP <=> ATP. ATP + NDP <=> ADP + Nucleoside triphosphate (R00331, EC 2.7.4.6). Catalysed by nucleoside-diphosphate kinase: O0235_10800.

[Leucine biosynthesis, 2-oxoisovalerate => 2-oxoisocaproate (module M00432, complete in this genome)]
(1) 3-Methyl-2-oxobutanoic acid + Acetyl-CoA <=> alpha-Isopropylmalate. alpha-Isopropylmalate + CoA <=> Acetyl-CoA + 3-Methyl-2-oxobutanoic acid + H2O (R01213, EC 2.3.3.13). Catalysed by 2-isopropylmalate synthase: cimA (O0235_04680), O0235_08650.
(2) alpha-Isopropylmalate => (2R,3S)-3-Isopropylmalate. alpha-Isopropylmalate <=> 2-Isopropylmaleate + H2O (R03968, EC 4.2.1.33). Catalysed by 3-isopropylmalate/(R)-2-methylmalate dehydratase large subunit: leuC (O0235_10225); 3-isopropylmalate/(R)-2-methylmalate dehydratase small subunit: leuD (O0235_10220). Then: (2R,3S)-3-Isopropylmalate <=> 2-Isopropylmaleate + H2O (R04001, EC 4.2.1.33). Catalysed by 3-isopropylmalate/(R)-2-methylmalate dehydratase large subunit: leuC; 3-isopropylmalate/(R)-2-methylmalate dehydratase small subunit: leuD.
(3) (2R,3S)-3-Isopropylmalate <=> 4-Methyl-2-oxopentanoate. (2R,3S)-3-Isopropylmalate + NAD+ <=> (2S)-2-Isopropyl-3-oxosuccinate + NADH + H+ (R04426, EC 1.1.1.85). Catalysed by 3-isopropylmalate dehydrogenase: leuB (O0235_10200). Then: 4-Methyl-2-oxopentanoate + CO2 <=> (2S)-2-Isopropyl-3-oxosuccinate (R01652). Non-enzymatic.

[dTDP-L-Rha biosynthesis, Glc-1P => dTDP-L-Rha (module M00793, complete in this genome)]
(1) D-Glucose 1-phosphate <=> dTDP-glucose. dTTP + D-Glucose 1-phosphate <=> Diphosphate + dTDP-glucose (R02328, EC 2.7.7.24). Catalysed by glucose-1-phosphate thymidylyltransferase: O0235_09945.
(2) dTDP-glucose <=> dTDP-4-oxo-6-deoxy-D-glucose. dTDP-glucose <=> dTDP-4-oxo-6-deoxy-D-glucose + H2O (R06513, EC 4.2.1.46). Catalysed by dTDP-glucose 4,6-dehydratase: rfbB (O0235_09940).
(3) dTDP-4-oxo-6-deoxy-D-glucose <=> dTDP-4-dehydro-beta-L-rhamnose (R06514, EC 5.1.3.13). Catalysed by dTDP-4-dehydrorhamnose 3,5-epimerase: rfbC (O0235_09660).
(4) dTDP-4-dehydro-beta-L-rhamnose <=> dTDP-L-rhamnose. dTDP-L-rhamnose + NADP+ <=> dTDP-4-dehydro-beta-L-rhamnose + NADPH + H+ (R02777, EC 1.1.1.133). Catalysed by dTDP-4-dehydrorhamnose reductase: rfbD (O0235_09650).

[Lipoic acid biosynthesis, plants and bacteria, octanoyl-ACP => dihydrolipoyl-E2/H (module M00881, complete in this genome)]
(1) Octanoyl-[acp] <=> [Lipoyl-carrier protein E2]-N6-octanoyl-L-lysine. Octanoyl-[acp] + Lipoyl-carrier protein E2 <=> [Lipoyl-carrier protein E2]-N6-octanoyl-L-lysine + Acyl-carrier protein (R12427, EC 2.3.1.181). Catalysed by lipoyl(octanoyl) transferase: lipB (O0235_12250).
(2) [Lipoyl-carrier protein E2]-N6-octanoyl-L-lysine <=> Enzyme N6-(dihydrolipoyl)lysine. [Lipoyl-carrier protein E2]-N6-octanoyl-L-lysine + [Fe-S] cluster scaffold protein carrying a [4Fe-4S]2+ cluster + 2 S-Adenosyl-L-methionine + 2 Reduced [2Fe-2S] ferredoxin + 8 H+ <=> Enzyme N6-(dihydrolipoyl)lysine + [Fe-S] cluster scaffold protein + 2 Hydrogen sulfide + 4 Fe2+ + 2 L-Methionine + 2 5'-Deoxyadenosine + 2 Oxidized [2Fe-2S] ferredoxin (R12423, EC 2.8.1.8). Catalysed by lipoyl synthase: lipA (O0235_04665).
(3) From the substrate of step 1: Octanoyl-[acp] <=> [Glycine cleavage system H]-N6-octanoyl-L-lysine. Octanoyl-[acp] + Glycine cleavage system H <=> [Glycine cleavage system H]-N6-octanoyl-L-lysine + Acyl-carrier protein (R12428, EC 2.3.1.181). Catalysed by lipoyl(octanoyl) transferase: lipB.
(4) [Glycine cleavage system H]-N6-octanoyl-L-lysine <=> Dihydrolipoylprotein. [Glycine cleavage system H]-N6-octanoyl-L-lysine + [Fe-S] cluster scaffold protein carrying a [4Fe-4S]2+ cluster + 2 S-Adenosyl-L-methionine + 2 Reduced [2Fe-2S] ferredoxin + 8 H+ <=> Dihydrolipoylprotein + [Fe-S] cluster scaffold protein + 2 Hydrogen sulfide + 4 Fe2+ + 2 L-Methionine + 2 5'-Deoxyadenosine + 2 Oxidized [2Fe-2S] ferredoxin (R12424, EC 2.8.1.8). Catalysed by lipoyl synthase: lipA.

[Cysteine biosynthesis, serine => cysteine (module M00021, complete in this genome)]
(1) L-Serine <=> O-Acetyl-L-serine. L-Serine + Acetyl-CoA <=> O-Acetyl-L-serine + CoA (R00586, EC 2.3.1.30). Catalysed by serine O-acetyltransferase: O0235_04135, O0235_14160.
(2) O-Acetyl-L-serine + Hydrogen sulfide <=> L-Cysteine. O-Acetyl-L-serine + Hydrogen sulfide <=> L-Cysteine + Acetate (R00897, EC 2.5.1.47). Catalysed by cysteine synthase: cysK (O0235_05235).

[beta-Oxidation (module M00087, partly present)]
(1) Palmitoyl-CoA <=> trans-Hexadec-2-enoyl-CoA. Palmitoyl-CoA + FAD <=> trans-Hexadec-2-enoyl-CoA + FADH2 (R01279, EC 1.3.8.7). Catalysed by acyl-CoA dehydrogenase: O0235_03305, O0235_10740, O0235_11875, O0235_13990.
(2) trans-Hexadec-2-enoyl-CoA <=> (S)-3-Hydroxyhexadecanoyl-CoA. Reaction R04738. No gene is listed for this step.
(3) (S)-3-Hydroxyhexadecanoyl-CoA <=> 3-Oxopalmitoyl-CoA. Reaction R04737. No gene is listed for this step.
(4) 3-Oxopalmitoyl-CoA <=> Tetradecanoyl-CoA + Acetyl-CoA. Tetradecanoyl-CoA + Acetyl-CoA <=> CoA + 3-Oxopalmitoyl-CoA (R03991, EC 2.3.1.16). Catalysed by acetyl-CoA acyltransferase: O0235_09680, O0235_11030.
(5) Tetradecanoyl-CoA <=> trans-Tetradec-2-enoyl-CoA. Tetradecanoyl-CoA + FAD <=> trans-Tetradec-2-enoyl-CoA + FADH2 (R03990, EC 1.3.8.7). Catalysed by acyl-CoA dehydrogenase: O0235_03305, O0235_10740, O0235_11875, O0235_13990.
(6) trans-Tetradec-2-enoyl-CoA <=> (S)-3-Hydroxytetradecanoyl-CoA. Reaction R04740. No gene is listed for this step.
(7) (S)-3-Hydroxytetradecanoyl-CoA <=> 3-Oxotetradecanoyl-CoA. Reaction R04739. No gene is listed for this step.
(8) 3-Oxotetradecanoyl-CoA <=> Lauroyl-CoA + Acetyl-CoA. Lauroyl-CoA + Acetyl-CoA <=> CoA + 3-Oxotetradecanoyl-CoA (R03858, EC 2.3.1.16). Catalysed by acetyl-CoA acyltransferase: O0235_09680, O0235_11030.
(9) Lauroyl-CoA <=> 2-trans-Dodecenoyl-CoA. Lauroyl-CoA + FAD <=> 2-trans-Dodecenoyl-CoA + FADH2 (R03857, EC 1.3.8.7). Catalysed by acyl-CoA dehydrogenase: O0235_03305, O0235_10740, O0235_11875, O0235_13990.
(10) 2-trans-Dodecenoyl-CoA <=> (S)-3-Hydroxydodecanoyl-CoA. Reaction R04170. No gene is listed for this step.
(11) (S)-3-Hydroxydodecanoyl-CoA <=> 3-Oxododecanoyl-CoA. Reaction R04741. No gene is listed for this step.
(12) 3-Oxododecanoyl-CoA <=> Decanoyl-CoA + Acetyl-CoA. Decanoyl-CoA + Acetyl-CoA <=> CoA + 3-Oxododecanoyl-CoA (R04742, EC 2.3.1.16). Catalysed by acetyl-CoA acyltransferase: O0235_09680, O0235_11030.
(13) Decanoyl-CoA <=> trans-Dec-2-enoyl-CoA. Decanoyl-CoA + FAD <=> trans-Dec-2-enoyl-CoA + FADH2 (R04754, EC 1.3.8.7). Catalysed by acyl-CoA dehydrogenase: O0235_03305, O0235_10740, O0235_11875, O0235_13990.
(14) trans-Dec-2-enoyl-CoA <=> (S)-Hydroxydecanoyl-CoA. Reaction R04744. No gene is listed for this step.
(15) (S)-Hydroxydecanoyl-CoA <=> 3-Oxodecanoyl-CoA. Reaction R04743. No gene is listed for this step.
(16) 3-Oxodecanoyl-CoA <=> Octanoyl-CoA + Acetyl-CoA. Octanoyl-CoA + Acetyl-CoA <=> CoA + 3-Oxodecanoyl-CoA (R03778, EC 2.3.1.16). Catalysed by acetyl-CoA acyltransferase: O0235_09680, O0235_11030.
(17) Octanoyl-CoA <=> trans-Oct-2-enoyl-CoA. Octanoyl-CoA + FAD <=> trans-Oct-2-enoyl-CoA + FADH2 (R03777, EC 1.3.8.7). Catalysed by acyl-CoA dehydrogenase: O0235_03305, O0235_10740, O0235_11875, O0235_13990.
(18) trans-Oct-2-enoyl-CoA <=> (S)-3-Hydroxyoctanoyl-CoA. Reaction R04746. No gene is listed for this step.
(19) (S)-3-Hydroxyoctanoyl-CoA <=> 3-Oxooctanoyl-CoA. Reaction R04745. No gene is listed for this step.
(20) 3-Oxooctanoyl-CoA <=> Hexanoyl-CoA + Acetyl-CoA. Hexanoyl-CoA + Acetyl-CoA <=> CoA + 3-Oxooctanoyl-CoA (R04747, EC 2.3.1.16). Catalysed by acetyl-CoA acyltransferase: O0235_09680, O0235_11030.
(21) Hexanoyl-CoA <=> trans-Hex-2-enoyl-CoA. Hexanoyl-CoA + FAD <=> trans-Hex-2-enoyl-CoA + FADH2 (R04751, EC 1.3.8.7). Catalysed by acyl-CoA dehydrogenase: O0235_03305, O0235_10740, O0235_11875, O0235_13990.
(22) trans-Hex-2-enoyl-CoA <=> (S)-Hydroxyhexanoyl-CoA. Reaction R04749. No gene is listed for this step.
(23) (S)-Hydroxyhexanoyl-CoA <=> 3-Oxohexanoyl-CoA. Reaction R04748. No gene is listed for this step.
